One subsystem of KBase model GCF_000967305.2, a genome-scale metabolic model of Alcaligenes faecalis: 13 reactions and 8 genes.
The model file names no subsystems; reactions are grouped by the subsystem or pathway that their identifiers have in BiGG, VMH, KEGG or MetaCyc, so a group may be only a fragment of its pathway.

1. chorismate:L-glutamine aminotransferase, EC 2.6.1.85
   L-Glutamine + Chorismate <-> L-Glutamate + ADC  (cytosol)
   Genes: UZ73_RS09270 or UZ73_RS09270 or pabB
   KEGG R01716

2. 7,8-dihydropteroate:L-glutamate ligase (ADP-forming), EC 6.3.2.12, 6.3.2.17
   ATP + L-Glutamate + Dihydropteroate -> ADP + Phosphate + H+ + Dihydrofolate  (cytosol)
   Genes: folC
   KEGG R02237

3. Tetrahydrofolate:L-glutamate gamma-ligase (ADP-forming), EC 6.3.2.17
   ATP + L-Glutamate + Tetrahydrofolate -> ADP + Phosphate + H+ + THF-L-glutamate  (cytosol)
   Genes: folC
   KEGG R00942

4. 4-amino-4-deoxychorismate pyruvate-lyase, EC 4.1.3.38
   ADC -> Pyruvate + H+ + ABEE  (cytosol)
   Genes: UZ73_RS06850 and pabB
   KEGG R05553

5. 2-amino-4-hydroxy-6-hydroxymethyl-7,8-dihydropteridine-diphosphate:4-aminobenzoate 2-amino-4-hydroxydihydropteridine-6-methenyltransferase, EC 2.5.1.15
   ABEE + 2-Amino-4-hydroxy-6-hydroxymethyl-7-8-dihydropteridinediphosphate -> PPi + H+ + Dihydropteroate  (cytosol)
   Genes: folP
   KEGG R03067

6. 2-amino-4-hydroxy-6-hydroxymethyl-7,8-dihydropteridine:4-aminobenzoate 2-amino-4-hydroxydihydropteridine-6-methenyltransferase, EC 2.5.1.15
   ABEE + 6-hydroxymethyl dihydropterin <-> H2O + Dihydropteroate  (cytosol)
   Genes: folP
   KEGG R03066

7. GTP 8,9-hydrolase, EC 3.5.4.16
   H2O + GTP -> Formamidopyrimidine nucleoside triphosphate  (cytosol)
   Genes: folE2 and folE2
   KEGG R00428

8. formamidopyrimidine nucleoside triphosphate amidohydrolase, EC 3.5.4.16
   H2O + Formamidopyrimidine nucleoside triphosphate <-> Formate + H+ + 2,5-Diaminopyrimidine nucleoside triphosphate  (cytosol)
   Genes: folE2 and folE2
   KEGG R05046

9. 2,5-Diaminopyrimidine nucleoside triphosphate mutase, EC 3.5.4.16
   2,5-Diaminopyrimidine nucleoside triphosphate <-> 2,5-Diamino-6-(5'-triphosphoryl-3',4'-trihydroxy-2'-oxopentyl)- amino-4-oxopyrimidine  (cytosol)
   Genes: folE2 and folE2
   KEGG R05048

10. 2-Amino-4-hydroxy-6-(erythro-1,2,3-trihydroxypropyl) dihydropteridine triphosphate hydrolase, EC 3.5.4.16
   2,5-Diamino-6-(5'-triphosphoryl-3',4'-trihydroxy-2'-oxopentyl)- amino-4-oxopyrimidine -> H2O + 7,8-Dihydroneopterin 3'-triphosphate  (cytosol)
   Genes: folE2 and folE2
   KEGG R04639

11. 2-Amino-4-hydroxy-6-(erythro-1,2,3-trihydroxypropyl) dihydropteridine triphosphate phosphohydrolase (alkaline optimum), EC 3.1.3.1
   3 H2O + 7,8-Dihydroneopterin 3'-triphosphate -> 3 Phosphate + 3 H+ + Dihydroneopterin  (cytosol)
   KEGG R04620

12. 2-amino-4-hydroxy-6-(D-erythro-1,2,3-trihydroxypropyl)-7,8-dihydropteridine glycolaldehyde-lyase, EC 4.1.2.25
   Dihydroneopterin <-> Glycolaldehyde + 6-hydroxymethyl dihydropterin  (cytosol)
   Genes: folB
   KEGG R03504

13. ATP:2-amino-4-hydroxy-6-hydroxymethyl-7,8-dihydropteridine 6'-pyrophosphotransferase, EC 2.7.6.3
   ATP + 6-hydroxymethyl dihydropterin <-> AMP + H+ + 2-Amino-4-hydroxy-6-hydroxymethyl-7-8-dihydropteridinediphosphate  (cytosol)
   Genes: folK
   KEGG R03503

Subsystem: Folate biosynthesis